One subsystem of filtered-Reactions.tbl (DriesClose/Validation-PaRMMoSaHN), a genome-scale metabolic model of an organism or community that the file does not name: 20 reactions and 2 genes.

- CoA + 3-Oxoadipyl-CoA -> Acetyl-CoA + Succinyl-CoA in the cytosol. Succinyl-CoA:acetyl-CoA C-acyltransferase (EC 2.3.1.9, 2.3.1.16), encoded by OCPOBL_18985. KEGG R00829; MetaNetX MNXR94967.
- NAD + (S)-3-Hydroxybutyryl-CoA <-> H+ + NADH + Acetoacetyl-CoA in the cytosol. (S)-3-Hydroxybutanoyl-CoA:NAD+ oxidoreductase (EC 1.1.1.35), encoded by OCPOBL_18975. KEGG R01975; MetaNetX MNXR100541.
- NAD + (S)-3-Hydroxyhexadecanoyl-CoA <-> H+ + NADH + 3-Oxopalmitoyl-CoA in the cytosol. (S)-3-Hydroxyhexadecanoyl-CoA:NAD+ oxidoreductase (EC 1.1.1.35), encoded by OCPOBL_18975. KEGG R04737; MetaNetX MNXR100548.
- NAD + (S)-3-Hydroxydodecanoyl-CoA <-> H+ + NADH + 3-Oxododecanoyl-CoA in the cytosol. (S)-3-Hydroxydodecanoyl-CoA:NAD+ oxidoreductase (EC 1.1.1.35), encoded by OCPOBL_18975. KEGG R04741; MetaNetX MNXR100546.
- NAD + (S)-Hydroxydecanoyl-CoA <-> H+ + NADH + 3-Oxodecanoyl-CoA in the cytosol. (S)-Hydroxydecanoyl-CoA:NAD+ oxidoreductase (EC 1.1.1.35), encoded by OCPOBL_18975. KEGG R04743; MetaNetX MNXR100545.
- NAD + (S)-Hydroxyoctanoyl-CoA <-> H+ + NADH + 3-Oxooctanoyl-CoA in the cytosol. (S)-Hydroxyoctanoyl-CoA:NAD+ oxidoreductase (EC 1.1.1.35), encoded by OCPOBL_18975. KEGG R04745; MetaNetX MNXR100544.
- NAD + (S)-Hydroxyhexanoyl-CoA <-> H+ + NADH + 3-Oxohexanoyl-CoA in the cytosol. (S)-Hydroxyhexanoyl-CoA:NAD+ oxidoreductase (EC 1.1.1.35), encoded by OCPOBL_18975. KEGG R04748; MetaNetX MNXR100543.
- NAD + 3alpha,7alpha,24-Trihydroxy-5beta-cholestanoyl-CoA <-> H+ + NADH + 3alpha,7alpha-Dihydroxy-5beta-24-oxocholestanoyl-CoA in the cytosol. 3alpha,7alpha,24-trihydroxy-5beta-cholestanoyl-CoA:NAD+ oxidoreductase (EC 1.1.1.35), encoded by OCPOBL_18975. KEGG R04810; MetaNetX MNXR109134.
- NAD + 3alpha,7alpha,12alpha,24-Tetrahydroxy-5beta-cholestanoyl-CoA <-> H+ + NADH + 3alpha,7alpha,12alpha-Trihydroxy-5beta-24-oxocholestanoyl-CoA in the cytosol. 3alpha,7alpha,12alpha,24-tetrahydroxy-5beta-cholestanoyl-CoA:NAD+ oxidoreductase (EC 1.1.1.35), encoded by OCPOBL_18975. KEGG R04812; MetaNetX MNXR109136.
- NAD + (24R,25R)-3alpha,7alpha,12alpha,24-Tetrahydroxy-5beta-cholestan-26- oyl-CoA <-> H+ + NADH + 3alpha,7alpha,12alpha-Trihydroxy-5beta-24-oxocholestanoyl-CoA in the cytosol. 3alpha,7alpha,12alpha,24-tetrahydroxy-5beta-cholestanoyl-CoA:NAD+ oxidoreductase (EC 1.1.1.35), encoded by OCPOBL_18975.
- NAD + (Hydroxymethylphenyl)succinyl-CoA <-> H+ + NADH + Benzoylsuccinyl-CoA in the cytosol. (3S)-3-Hydroxyacyl-CoA:NAD+ oxidoreductase (EC 1.1.1.35), encoded by OCPOBL_18975. KEGG R05575; MetaNetX MNXR109693.
- H+ + NADH + 3-Oxoadipyl-CoA -> NAD + (3S)-3-Hydroxyadipyl-CoA in the cytosol. (S)-3-hydroxyacyl-CoA:NAD+ oxidoreductase (EC 1.1.1.35), encoded by OCPOBL_18975. KEGG R06941; MetaNetX MNXR100555.
- NAD + (S)-3-Hydroxyacyl-CoA <-> H+ + NADH + 3-Oxoacyl-CoA in the cytosol. (3S)-3-Hydroxyacyl-CoA:NAD+ oxidoreductase (EC 1.1.1.35), encoded by OCPOBL_18975. KEGG R01778; MetaNetX MNXR100551.
- H+ + NADH + 3-Oxotetradecanoyl-CoA -> NAD + (S)-3-Hydroxytetradecanoyl-CoA in the cytosol. (S)-3-Hydroxytetradecanoyl-CoA:NAD+ oxidoreductase (EC 1.1.1.35), encoded by OCPOBL_18975. KEGG R04739; MetaNetX MNXR100547.
- NAD + 3-Hydroxy-OPC8-CoA <-> H+ + NADH + 3-Oxo-OPC8-CoA in the cytosol. rxn07680 (EC 1.1.1.35), encoded by OCPOBL_18975. KEGG R07890; MetaNetX MNXR111473.
- NAD + 3-Hydroxy-OPC6-CoA <-> H+ + NADH + 3-Oxo-OPC6-CoA in the cytosol. rxn07684 (EC 1.1.1.35), encoded by OCPOBL_18975. KEGG R07894; MetaNetX MNXR111477.
- NAD + 3-Hydroxy-OPC4-CoA <-> H+ + NADH + 3-Oxo-OPC4-CoA in the cytosol. rxn07688 (EC 1.1.1.35), encoded by OCPOBL_18975. KEGG R07898; MetaNetX MNXR111481.
- NAD + 3-Hydroxy-5-methylhex-4-enoyl-CoA <-> H+ + NADH + 5-Methyl-3-oxo-4-hexenoyl-CoA in the cytosol. 3-hydroxy-5-methylhex-4-enoyl-CoA:NAD+ oxidoreductase (EC 1.1.1.35), encoded by OCPOBL_18975. KEGG R08094; MetaNetX MNXR111673.
- NAD + (S)-3-Hydroxyoctadecanoyl-CoA -> H+ + NADH + 3-Oxostearoyl-CoA in the cytosol. 3-hydroxyacyl-CoA dehydrogenase (3-oxooctadecanoyl-CoA) (EC 1.1.1.35), encoded by OCPOBL_18975.
- NAD + (2R)-3-hydroxy-2-methylpropanoate <-> H+ + NADH + (2S)-2-methyl-3-oxopropanoate in the cytosol. 3-Hydroxy-2-methylpropanoate:NAD+ oxidoreductase (EC 1.1.1.35), encoded by OCPOBL_18975.

Genes: OCPOBL_18985, OCPOBL_18975

Subsystem: adipate biosynthesis